A KEGG organism pathway
Organism: Pseudomonas aeruginosa c7447m (Prokaryotes > Bacteria > other Gammaproteobacteria > Pseudomonas) (part 2 of 11)
The steps and any description are KEGG's general ones. This genome's genes are matched to them by orthology.

Reaction sequence 5
Step 5: 2-(Formamido)-N1-(5'-phosphoribosyl)acetamidine <=> Aminoimidazole ribotide. ATP + 2-(Formamido)-N1-(5'-phosphoribosyl)acetamidine <=> ADP + Orthophosphate + Aminoimidazole ribotide (R04208, EC 6.3.3.1). Catalysed by phosphoribosylformylglycinamidine cyclo-ligase: purM (M802_974).
Step 6: Aminoimidazole ribotide <=> 5-Carboxyamino-1-(5-phospho-D-ribosyl)imidazole. ATP + Aminoimidazole ribotide + HCO3- <=> ADP + Orthophosphate + 5-Carboxyamino-1-(5-phospho-D-ribosyl)imidazole (R07404, EC 6.3.4.18). Catalysed by 5-(carboxyamino)imidazole ribonucleotide synthase: purK (M802_5609).
Step 7: 5-Carboxyamino-1-(5-phospho-D-ribosyl)imidazole <=> 1-(5-Phospho-D-ribosyl)-5-amino-4-imidazolecarboxylate (R07405, EC 5.4.99.18). Catalysed by 5-(carboxyamino)imidazole ribonucleotide mutase: purE (M802_5610).
Step 8: 1-(5-Phospho-D-ribosyl)-5-amino-4-imidazolecarboxylate <=> 1-(5'-Phosphoribosyl)-5-amino-4-(N-succinocarboxamide)-imidazole. ATP + 1-(5-Phospho-D-ribosyl)-5-amino-4-imidazolecarboxylate + L-Aspartate <=> ADP + Orthophosphate + 1-(5'-Phosphoribosyl)-5-amino-4-(N-succinocarboxamide)-imidazole (R04591, EC 6.3.2.6). Catalysed by phosphoribosylaminoimidazole-succinocarboxamide synthase: purC (M802_1043).
Step 9: 1-(5'-Phosphoribosyl)-5-amino-4-(N-succinocarboxamide)-imidazole <=> 1-(5'-Phosphoribosyl)-5-amino-4-imidazolecarboxamide. 1-(5'-Phosphoribosyl)-5-amino-4-(N-succinocarboxamide)-imidazole <=> Fumarate + 1-(5'-Phosphoribosyl)-5-amino-4-imidazolecarboxamide (R04559, EC 4.3.2.2). Catalysed by adenylosuccinate lyase: purB (M802_2706), M802_3636, purB (M802_3637).
Step 10: 1-(5'-Phosphoribosyl)-5-amino-4-imidazolecarboxamide <=> 1-(5'-Phosphoribosyl)-5-formamido-4-imidazolecarboxamide. 10-Formyltetrahydrofolate + 1-(5'-Phosphoribosyl)-5-amino-4-imidazolecarboxamide <=> Tetrahydrofolate + 1-(5'-Phosphoribosyl)-5-formamido-4-imidazolecarboxamide (R04560, EC 2.1.2.3). Catalysed by phosphoribosylaminoimidazolecarboxamide formyltransferase / IMP cyclohydrolase: purH (M802_5022).
Step 11: 1-(5'-Phosphoribosyl)-5-formamido-4-imidazolecarboxamide <=> IMP. IMP + H2O <=> 1-(5'-Phosphoribosyl)-5-formamido-4-imidazolecarboxamide (R01127, EC 3.5.4.10). Catalysed by phosphoribosylaminoimidazolecarboxamide formyltransferase / IMP cyclohydrolase: purH.

Reaction sequence 6
Step 1: Pyruvate <=> (S)-2-Acetolactate. (S)-2-Acetolactate + CO2 <=> 2 Pyruvate (R00226, EC 2.2.1.6). Catalysed by acetolactate synthase I/II/III large subunit: M802_1455, M802_2097, M802_3628, M802_4310, ilvB (M802_4857); acetolactate synthase I/III small subunit: ilvN (M802_4856).
Step 2: (S)-2-Acetolactate <=> 3-Hydroxy-3-methyl-2-oxobutanoic acid (R05071, EC 1.1.1.86). Catalysed by ketol-acid reductoisomerase: ilvC (M802_4855).
Step 3: 3-Hydroxy-3-methyl-2-oxobutanoic acid => (R)-2,3-Dihydroxy-3-methylbutanoate. (R)-2,3-Dihydroxy-3-methylbutanoate + NADP+ <=> 3-Hydroxy-3-methyl-2-oxobutanoic acid + NADPH + H+ (R04440, EC 1.1.1.86). Catalysed by ketol-acid reductoisomerase: ilvC.
  Alternative to steps 2-3: (S)-2-Acetolactate => (R)-2,3-Dihydroxy-3-methylbutanoate. (R)-2,3-Dihydroxy-3-methylbutanoate + NADP+ <=> (S)-2-Acetolactate + NADPH + H+ (R04439, EC 1.1.1.86). Catalysed by ketol-acid reductoisomerase: ilvC.
Step 4: (R)-2,3-Dihydroxy-3-methylbutanoate <=> 3-Methyl-2-oxobutanoic acid. (R)-2,3-Dihydroxy-3-methylbutanoate <=> 3-Methyl-2-oxobutanoic acid + H2O (R04441, EC 4.2.1.9). Catalysed by dihydroxy-acid dehydratase: ilvD (M802_361).
Step 5: 3-Methyl-2-oxobutanoic acid <=> L-Valine. L-Valine + 2-Oxoglutarate <=> 3-Methyl-2-oxobutanoic acid + L-Glutamate (R01214, EC 2.6.1.42). Catalysed by branched-chain amino acid aminotransferase: ilvE (M802_5184).
Step 6: New starting compound: 2-Oxobutanoate <=> (S)-2-Aceto-2-hydroxybutanoate. Pyruvate + 2-Oxobutanoate <=> (S)-2-Aceto-2-hydroxybutanoate + CO2 (R08648, EC 2.2.1.6). Catalysed by acetolactate synthase I/II/III large subunit: M802_1455, M802_2097, M802_3628, M802_4310, ilvB; acetolactate synthase I/III small subunit: ilvN.
Step 7: (S)-2-Aceto-2-hydroxybutanoate <=> (R)-3-Hydroxy-3-methyl-2-oxopentanoate (R05069, EC 1.1.1.86). Catalysed by ketol-acid reductoisomerase: ilvC.
Step 8: (R)-3-Hydroxy-3-methyl-2-oxopentanoate => (R)-2,3-Dihydroxy-3-methylpentanoate. (R)-2,3-Dihydroxy-3-methylpentanoate + NADP+ <=> (R)-3-Hydroxy-3-methyl-2-oxopentanoate + NADPH + H+ (R05068, EC 1.1.1.86). Catalysed by ketol-acid reductoisomerase: ilvC.
Step 9: (R)-2,3-Dihydroxy-3-methylpentanoate <=> (S)-3-Methyl-2-oxopentanoic acid. (R)-2,3-Dihydroxy-3-methylpentanoate <=> (S)-3-Methyl-2-oxopentanoic acid + H2O (R05070, EC 4.2.1.9). Catalysed by dihydroxy-acid dehydratase: ilvD.
Step 10: (S)-3-Methyl-2-oxopentanoic acid <=> L-Isoleucine. L-Isoleucine + 2-Oxoglutarate <=> (S)-3-Methyl-2-oxopentanoic acid + L-Glutamate (R02199, EC 2.6.1.42). Catalysed by branched-chain amino acid aminotransferase: ilvE.

Reaction sequence 7
Step 1: L-Glutamate <=> L-Glutamyl-tRNA(Glu). tRNA(Glu) + L-Glutamate + ATP <=> L-Glutamyl-tRNA(Glu) + Diphosphate + AMP (R05578, EC 6.1.1.17). Catalysed by glutamyl-tRNA synthetase: gltX (M802_3245).
Step 2: L-Glutamyl-tRNA(Glu) <=> (S)-4-Amino-5-oxopentanoate. L-Glutamyl-tRNA(Glu) + NADPH + H+ <=> (S)-4-Amino-5-oxopentanoate + tRNA(Glu) + NADP+ (R04109, EC 1.2.1.70). Catalysed by glutamyl-tRNA reductase: hemA (M802_4819).
Step 3: (S)-4-Amino-5-oxopentanoate <=> 5-Aminolevulinate. 5-Aminolevulinate <=> (S)-4-Amino-5-oxopentanoate (R02272, EC 5.4.3.8). Catalysed by glutamate-1-semialdehyde 2,1-aminomutase: hemL (M802_4105), M802_4216, M802_5708.
Step 4: 5-Aminolevulinate <=> Porphobilinogen. 2 5-Aminolevulinate <=> Porphobilinogen + 2 H2O (R00036, EC 4.2.1.24). Catalysed by porphobilinogen synthase: hemB (M802_5420).
Step 5: Porphobilinogen <=> Hydroxymethylbilane. 4 Porphobilinogen + H2O <=> Hydroxymethylbilane + 4 Ammonia (R00084, EC 2.5.1.61). Catalysed by hydroxymethylbilane synthase: hemC (M802_5438).
Step 6: Hydroxymethylbilane <=> Uroporphyrinogen III. Hydroxymethylbilane <=> Uroporphyrinogen III + H2O (R03165, EC 4.2.1.75). Catalysed by uroporphyrinogen-III synthase: M802_5437.
Step 7: Uroporphyrinogen III <=> Coproporphyrinogen III. Uroporphyrinogen III <=> Coproporphyrinogen III + 4 CO2 (R03197, EC 4.1.1.37). Catalysed by uroporphyrinogen decarboxylase: hemE (M802_5205).
Step 8: Coproporphyrinogen III <=> Protoporphyrinogen IX. Coproporphyrinogen III + Oxygen <=> Protoporphyrinogen IX + 2 CO2 + 2 H2O (R03220, EC 1.3.3.3). Catalysed by coproporphyrinogen III oxidase: hemF (M802_24). Alternatively: Coproporphyrinogen III + 2 S-Adenosyl-L-methionine <=> Protoporphyrinogen IX + 2 CO2 + 2 L-Methionine + 2 5'-Deoxyadenosine (R06895, EC 1.3.98.3). Catalysed by oxygen-independent coproporphyrinogen III oxidase: hemN (M802_1585).
Step 9: Protoporphyrinogen IX <=> Protoporphyrin. Protoporphyrinogen IX + 3 Acceptor <=> Protoporphyrin + 3 Reduced acceptor (R12605, EC 1.3.99.-). Catalysed by protoporphyrinogen IX oxidase: M802_673.
Step 10: Protoporphyrin <=> Heme. Protoporphyrin + Fe2+ <=> Heme + 2 H+ (R00310, EC 4.98.1.1). Catalysed by protoporphyrin/coproporphyrin ferrochelatase: hemH (M802_4808).

Reaction sequence 8
Step 1: 5-Phospho-alpha-D-ribose 1-diphosphate <=> 1-(5-Phospho-D-ribosyl)-ATP. 1-(5-Phospho-D-ribosyl)-ATP + Diphosphate <=> ATP + 5-Phospho-alpha-D-ribose 1-diphosphate (R01071, EC 2.4.2.17). Catalysed by ATP phosphoribosyltransferase: hisG (M802_4592); ATP phosphoribosyltransferase regulatory subunit: hisZ (M802_5109).
Step 2: 1-(5-Phospho-D-ribosyl)-ATP <=> Phosphoribosyl-AMP. 1-(5-Phospho-D-ribosyl)-ATP + H2O <=> Phosphoribosyl-AMP + Diphosphate (R04035, EC 3.6.1.31). Catalysed by phosphoribosyl-ATP pyrophosphohydrolase: hisE (M802_5238).
Step 3: Phosphoribosyl-AMP <=> 5-(5-Phospho-D-ribosylaminoformimino)-1-(5-phosphoribosyl)-imidazole-4-carboxamide. Phosphoribosyl-AMP + H2O <=> 5-(5-Phospho-D-ribosylaminoformimino)-1-(5-phosphoribosyl)-imidazole-4-carboxamide (R04037, EC 3.5.4.19). Catalysed by phosphoribosyl-AMP cyclohydrolase: M802_5237.
Step 4: 5-(5-Phospho-D-ribosylaminoformimino)-1-(5-phosphoribosyl)-imidazole-4-carboxamide <=> N-(5'-Phospho-D-1'-ribulosylformimino)-5-amino-1-(5''-phospho-D-ribosyl)-4-imidazolecarboxamide (R04640, EC 5.3.1.16). Catalysed by phosphoribosylformimino-5-aminoimidazole carboxamide ribotide isomerase: hisA (M802_5312).
Step 5: N-(5'-Phospho-D-1'-ribulosylformimino)-5-amino-1-(5''-phospho-D-ribosyl)-4-imidazolecarboxamide <=> D-erythro-1-(Imidazol-4-yl)glycerol 3-phosphate. N-(5'-Phospho-D-1'-ribulosylformimino)-5-amino-1-(5''-phospho-D-ribosyl)-4-imidazolecarboxamide + L-Glutamine <=> D-erythro-1-(Imidazol-4-yl)glycerol 3-phosphate + 1-(5'-Phosphoribosyl)-5-amino-4-imidazolecarboxamide + L-Glutamate (R04558, EC 4.3.2.10). Catalysed by imidazole glycerol-phosphate synthase subunit HisF: wbuZ (M802_3261), hisF (M802_5311); imidazole glycerol-phosphate synthase subunit HisH: hisH (M802_5314).
Step 6: D-erythro-1-(Imidazol-4-yl)glycerol 3-phosphate <=> 3-(Imidazol-4-yl)-2-oxopropyl phosphate. D-erythro-1-(Imidazol-4-yl)glycerol 3-phosphate <=> 3-(Imidazol-4-yl)-2-oxopropyl phosphate + H2O (R03457, EC 4.2.1.19). Catalysed by imidazoleglycerol-phosphate dehydratase: M802_5315.
Step 7: 3-(Imidazol-4-yl)-2-oxopropyl phosphate <=> L-Histidinol phosphate. L-Histidinol phosphate + 2-Oxoglutarate <=> 3-(Imidazol-4-yl)-2-oxopropyl phosphate + L-Glutamate (R03243, EC 2.6.1.9). Catalysed by histidinol-phosphate aminotransferase: M802_2600, hisC (M802_3274), hisC (M802_4590).
Step 8: L-Histidinol phosphate <=> L-Histidinol. L-Histidinol phosphate + H2O <=> L-Histidinol + Orthophosphate (R03013, EC 3.1.3.15). Catalysed by histidinol-phosphatase: M802_1179, M802_343.
Step 9: L-Histidinol <=> L-Histidinal. L-Histidinol + NAD+ <=> L-Histidinal + NADH + H+ (R03012, EC 1.1.1.23). Catalysed by histidinol dehydrogenase: hisD (M802_4591).
Step 10: L-Histidinal <=> L-Histidine. L-Histidinal + H2O + NAD+ <=> L-Histidine + NADH + H+ (R01163, EC 1.1.1.23). Catalysed by histidinol dehydrogenase: hisD.

Reaction sequence 9
Step 1: L-Aspartate <=> 4-Phospho-L-aspartate. ATP + L-Aspartate <=> ADP + 4-Phospho-L-aspartate (R00480, EC 2.7.2.4). Catalysed by aspartate kinase: M802_928.
Step 2: 4-Phospho-L-aspartate <=> L-Aspartate 4-semialdehyde. L-Aspartate 4-semialdehyde + Orthophosphate + NADP+ <=> 4-Phospho-L-aspartate + NADPH + H+ (R02291, EC 1.2.1.11). Catalysed by aspartate-semialdehyde dehydrogenase: asd (M802_3224).
Step 3: L-Aspartate 4-semialdehyde <=> (2S,4S)-4-Hydroxy-2,3,4,5-tetrahydrodipicolinate. L-Aspartate 4-semialdehyde + Pyruvate <=> (2S,4S)-4-Hydroxy-2,3,4,5-tetrahydrodipicolinate + H2O (R10147, EC 4.3.3.7). Catalysed by 4-hydroxy-tetrahydrodipicolinate synthase: dapA (M802_1040), M802_228, M802_4318.
Step 4: (2S,4S)-4-Hydroxy-2,3,4,5-tetrahydrodipicolinate <=> 2,3,4,5-Tetrahydrodipicolinate. 2,3,4,5-Tetrahydrodipicolinate + NAD+ + H2O <=> (2S,4S)-4-Hydroxy-2,3,4,5-tetrahydrodipicolinate + NADH + H+ (R04198, EC 1.17.1.8). Catalysed by 4-hydroxy-tetrahydrodipicolinate reductase: dapB (M802_4922). Alternatively: 2,3,4,5-Tetrahydrodipicolinate + NADP+ + H2O <=> (2S,4S)-4-Hydroxy-2,3,4,5-tetrahydrodipicolinate + NADPH + H+ (R04199, EC 1.17.1.8). Catalysed by 4-hydroxy-tetrahydrodipicolinate reductase: dapB.
Step 5: 2,3,4,5-Tetrahydrodipicolinate <=> N-Succinyl-2-L-amino-6-oxoheptanedioate. Succinyl-CoA + 2,3,4,5-Tetrahydrodipicolinate + H2O <=> CoA + N-Succinyl-2-L-amino-6-oxoheptanedioate (R04365, EC 2.3.1.117). Catalysed by 2,3,4,5-tetrahydropyridine-2,6-dicarboxylate N-succinyltransferase: dapD (M802_3787).
Step 6: N-Succinyl-2-L-amino-6-oxoheptanedioate <=> N-Succinyl-LL-2,6-diaminoheptanedioate. N-Succinyl-LL-2,6-diaminoheptanedioate + 2-Oxoglutarate <=> N-Succinyl-2-L-amino-6-oxoheptanedioate + L-Glutamate (R04475, EC 2.6.1.17). Catalysed by acetylornithine/N-succinyldiaminopimelate aminotransferase: M802_542; N-succinyldiaminopimelate aminotransferase: dapC (M802_3780).
Step 7: N-Succinyl-LL-2,6-diaminoheptanedioate <=> LL-2,6-Diaminoheptanedioate. N-Succinyl-LL-2,6-diaminoheptanedioate + H2O <=> Succinate + LL-2,6-Diaminoheptanedioate (R02734, EC 3.5.1.18). Catalysed by succinyl-diaminopimelate desuccinylase: dapE (M802_1196).
Step 8: LL-2,6-Diaminoheptanedioate <=> meso-2,6-Diaminoheptanedioate (R02735, EC 5.1.1.7). Catalysed by diaminopimelate epimerase: dapF (M802_5456).
Step 9: meso-2,6-Diaminoheptanedioate <=> L-Lysine. meso-2,6-Diaminoheptanedioate <=> L-Lysine + CO2 (R00451, EC 4.1.1.20). Catalysed by diaminopimelate decarboxylase: lysA (M802_5455).

Reaction sequence 10
Step 1: Cob(II)yrinate a,c diamide <=> Adenosyl cobyrinate a,c diamide. 2 ATP + 2 Cob(II)yrinate a,c diamide + [Reduced NADPH---hemoprotein reductase] <=> 2 Triphosphate + 2 Adenosyl cobyrinate a,c diamide + [Oxidized NADPH---hemoprotein reductase] (R12184, EC 2.5.1.17). Catalysed by cob(I)alamin adenosyltransferase: M802_4542; cob(I)alamin adenosyltransferase: cobO (M802_1309).
Step 2: Adenosyl cobyrinate a,c diamide <=> Adenosyl cobyrinate hexaamide. Adenosyl cobyrinate a,c diamide + 4 L-Glutamine + 4 ATP + 4 H2O <=> Adenosyl cobyrinate hexaamide + 4 L-Glutamate + 4 Orthophosphate + 4 ADP (R05225, EC 6.3.5.10). Catalysed by adenosylcobyric acid synthase: cobQ (M802_1314).
Step 3: Adenosyl cobyrinate hexaamide <=> Adenosyl cobinamide. ATP + Adenosyl cobyrinate hexaamide + (R)-1-Aminopropan-2-ol <=> ADP + Orthophosphate + Adenosyl cobinamide (R07302, EC 6.3.1.10). Catalysed by cobalamin biosynthesis protein CobC: M802_1313; adenosylcobinamide-phosphate synthase: cobD (M802_1312).
Step 4: Adenosyl cobinamide <=> Adenosyl cobinamide phosphate. Adenosyl cobinamide + ATP <=> Adenosyl cobinamide phosphate + ADP (R05221, EC 2.7.1.156). Catalysed by adenosylcobinamide kinase / adenosylcobinamide-phosphate guanylyltransferase: M802_1315. Alternatively: Adenosyl cobinamide + GTP <=> Adenosyl cobinamide phosphate + GDP (R06558, EC 2.7.1.156). Catalysed by adenosylcobinamide kinase / adenosylcobinamide-phosphate guanylyltransferase: M802_1315.
  Alternative to steps 3-4: Adenosyl cobyrinate hexaamide <=> Adenosyl cobinamide phosphate. Adenosyl cobyrinate hexaamide + D-1-Aminopropan-2-ol O-phosphate + ATP <=> Adenosyl cobinamide phosphate + ADP + Orthophosphate (R06529, EC 6.3.1.10). Catalysed by cobalamin biosynthesis protein CobC: M802_1313; adenosylcobinamide-phosphate synthase: cobD.
Step 5: Adenosyl cobinamide phosphate <=> Adenosine-GDP-cobinamide. Adenosyl cobinamide phosphate + GTP <=> Adenosine-GDP-cobinamide + Diphosphate (R05222, EC 2.7.7.62). Catalysed by adenosylcobinamide kinase / adenosylcobinamide-phosphate guanylyltransferase: M802_1315.
Step 6: New starting compound: Dimethylbenzimidazole <=> N1-(5-Phospho-alpha-D-ribosyl)-5,6-dimethylbenzimidazole. Nicotinate D-ribonucleotide + Dimethylbenzimidazole <=> Nicotinate + N1-(5-Phospho-alpha-D-ribosyl)-5,6-dimethylbenzimidazole + H+ (R04148, EC 2.4.2.21). Catalysed by nicotinate-nucleotide--dimethylbenzimidazole phosphoribosyltransferase: cobT (M802_1316).
Step 7: N1-(5-Phospho-alpha-D-ribosyl)-5,6-dimethylbenzimidazole <=> alpha-Ribazole. N1-(5-Phospho-alpha-D-ribosyl)-5,6-dimethylbenzimidazole + H2O <=> alpha-Ribazole + Orthophosphate (R04594, EC 3.1.3.73). Catalysed by alpha-ribazole phosphatase: M802_1317.
Step 8: Adenosine-GDP-cobinamide + alpha-Ribazole <=> Cobamide coenzyme. Cobamide coenzyme + GMP <=> Adenosine-GDP-cobinamide + alpha-Ribazole (R05223, EC 2.7.8.26). Catalysed by adenosylcobinamide-GDP ribazoletransferase: cobS (M802_1319).

Reaction sequence 11
Step 1: Malonyl-[acyl-carrier protein] <=> Malonyl-[acp] methyl ester. S-Adenosyl-L-methionine + Malonyl-[acyl-carrier protein] <=> S-Adenosyl-L-homocysteine + Malonyl-[acp] methyl ester (R09543, EC 2.1.1.197). Catalysed by malonyl-CoA O-methyltransferase: M802_514.
Step 2: Malonyl-[acp] methyl ester <=> 3-Ketoglutaryl-[acp] methyl ester. Malonyl-[acp] methyl ester + Malonyl-[acyl-carrier protein] <=> 3-Ketoglutaryl-[acp] methyl ester + CO2 + Acyl-carrier protein (R10115, EC 2.3.1.179, 2.3.1.41). Catalysed by 3-oxoacyl-[acyl-carrier-protein] synthase I: M802_104, M802_1651; 3-oxoacyl-[acyl-carrier-protein] synthase II: fabF.
Step 3: 3-Ketoglutaryl-[acp] methyl ester <=> 3-Hydroxyglutaryl-[acp] methyl ester. 3-Ketoglutaryl-[acp] methyl ester + NADPH + H+ <=> 3-Hydroxyglutaryl-[acp] methyl ester + NADP+ (R10116, EC 1.1.1.100). Catalysed by 3-oxoacyl-[acyl-carrier protein] reductase: M802_1508, M802_186, fabG, M802_4217, M802_4532, M802_4950, M802_5709.
Step 4: 3-Hydroxyglutaryl-[acp] methyl ester <=> Enoylglutaryl-[acp] methyl ester. 3-Hydroxyglutaryl-[acp] methyl ester <=> Enoylglutaryl-[acp] methyl ester + H2O (R10117, EC 4.2.1.59). Catalysed by 3-hydroxyacyl-[acyl-carrier-protein] dehydratase: fabZ.
Step 5: Enoylglutaryl-[acp] methyl ester <=> Glutaryl-[acp] methyl ester. Enoylglutaryl-[acp] methyl ester + NADPH + H+ <=> Glutaryl-[acp] methyl ester + NADP+ (R10118, EC 1.3.1.10). Catalysed by enoyl-[acyl-carrier protein] reductase I: fabI.
Step 6: Glutaryl-[acp] methyl ester <=> 3-Ketopimeloyl-[acp] methyl ester. Glutaryl-[acp] methyl ester + Malonyl-[acyl-carrier protein] <=> 3-Ketopimeloyl-[acp] methyl ester + CO2 + Acyl-carrier protein (R10119, EC 2.3.1.179, 2.3.1.41). Catalysed by 3-oxoacyl-[acyl-carrier-protein] synthase I: M802_104, M802_1651; 3-oxoacyl-[acyl-carrier-protein] synthase II: fabF.
Step 7: 3-Ketopimeloyl-[acp] methyl ester <=> 3-Hydroxypimeloyl-[acp] methyl ester. 3-Ketopimeloyl-[acp] methyl ester + NADPH + H+ <=> 3-Hydroxypimeloyl-[acp] methyl ester + NADP+ (R10120, EC 1.1.1.100). Catalysed by 3-oxoacyl-[acyl-carrier protein] reductase: M802_1508, M802_186, fabG, M802_4217, M802_4532, M802_4950, M802_5709.
Step 8: 3-Hydroxypimeloyl-[acp] methyl ester <=> Enoylpimeloyl-[acp] methyl ester. 3-Hydroxypimeloyl-[acp] methyl ester <=> Enoylpimeloyl-[acp] methyl ester + H2O (R10121, EC 4.2.1.59). Catalysed by 3-hydroxyacyl-[acyl-carrier-protein] dehydratase: fabZ.
Step 9: Enoylpimeloyl-[acp] methyl ester <=> Pimeloyl-[acyl-carrier protein] methyl ester. Enoylpimeloyl-[acp] methyl ester + NADPH + H+ <=> Pimeloyl-[acyl-carrier protein] methyl ester + NADP+ (R10122, EC 1.3.1.10). Catalysed by enoyl-[acyl-carrier protein] reductase I: fabI.
Step 10: Pimeloyl-[acyl-carrier protein] methyl ester <=> Pimeloyl-[acyl-carrier protein]. Pimeloyl-[acyl-carrier protein] methyl ester + H2O <=> Pimeloyl-[acyl-carrier protein] + Methanol (R09725, EC 3.1.1.85). Catalysed by pimeloyl-[acyl-carrier protein] methyl ester esterase: M802_513.

Reaction sequence 12
Step 1: GTP <=> 2,5-Diamino-6-(5-phospho-D-ribosylamino)pyrimidin-4(3H)-one. GTP + 4 H2O <=> Formate + 2,5-Diamino-6-(5-phospho-D-ribosylamino)pyrimidin-4(3H)-one + 2 Orthophosphate (R00425, EC 3.5.4.25). Catalysed by GTP cyclohydrolase II: ribA (M802_4174); 3,4-dihydroxy 2-butanone 4-phosphate synthase / GTP cyclohydrolase II: ribB (M802_4181).
Step 2: 2,5-Diamino-6-(5-phospho-D-ribosylamino)pyrimidin-4(3H)-one <=> 5-Amino-6-(5'-phosphoribosylamino)uracil. 2,5-Diamino-6-(5-phospho-D-ribosylamino)pyrimidin-4(3H)-one + H2O <=> 5-Amino-6-(5'-phosphoribosylamino)uracil + Ammonia (R03459, EC 3.5.4.26). Catalysed by diaminohydroxyphosphoribosylaminopyrimidine deaminase / 5-amino-6-(5-phosphoribosylamino)uracil reductase: ribD (M802_4183).
Step 3: 5-Amino-6-(5'-phosphoribosylamino)uracil <=> 5-Amino-6-(5'-phospho-D-ribitylamino)uracil. 5-Amino-6-(5'-phospho-D-ribitylamino)uracil + NADP+ <=> 5-Amino-6-(5'-phosphoribosylamino)uracil + NADPH + H+ (R03458, EC 1.1.1.193). Catalysed by diaminohydroxyphosphoribosylaminopyrimidine deaminase / 5-amino-6-(5-phosphoribosylamino)uracil reductase: ribD.
Step 4: 5-Amino-6-(5'-phospho-D-ribitylamino)uracil <=> 5-Amino-6-(1-D-ribitylamino)uracil. 5-Amino-6-(5'-phospho-D-ribitylamino)uracil + H2O <=> 5-Amino-6-(1-D-ribitylamino)uracil + Orthophosphate (R07280, EC 3.1.3.104). Catalysed by FMN hydrolase / 5-amino-6-(5-phospho-D-ribitylamino)uracil phosphatase: M802_5459.
Step 5: New starting compound: D-Ribulose 5-phosphate <=> L-3,4-Dihydroxybutan-2-one 4-phosphate. D-Ribulose 5-phosphate <=> L-3,4-Dihydroxybutan-2-one 4-phosphate + Formate (R07281, EC 4.1.99.12). Catalysed by 3,4-dihydroxy 2-butanone 4-phosphate synthase / GTP cyclohydrolase II: ribB.
Step 6: 5-Amino-6-(1-D-ribitylamino)uracil + L-3,4-Dihydroxybutan-2-one 4-phosphate <=> 6,7-Dimethyl-8-(D-ribityl)lumazine. 5-Amino-6-(1-D-ribitylamino)uracil + L-3,4-Dihydroxybutan-2-one 4-phosphate <=> 6,7-Dimethyl-8-(D-ribityl)lumazine + 2 H2O + Orthophosphate (R04457, EC 2.5.1.78). Catalysed by 6,7-dimethyl-8-ribityllumazine synthase: ribH (M802_4180).
Step 7: 6,7-Dimethyl-8-(D-ribityl)lumazine <=> Riboflavin. 2 6,7-Dimethyl-8-(D-ribityl)lumazine <=> Riboflavin + 5-Amino-6-(1-D-ribitylamino)uracil (R00066, EC 2.5.1.9). Catalysed by riboflavin synthase: ribE (M802_4182).
Step 8: Riboflavin <=> FMN. ATP + Riboflavin <=> ADP + FMN (R00549, EC 2.7.1.26). Catalysed by riboflavin kinase / FMN adenylyltransferase: ribF (M802_4709).
Step 9: FMN <=> FAD. ATP + FMN <=> Diphosphate + FAD (R00161, EC 2.7.7.2). Catalysed by riboflavin kinase / FMN adenylyltransferase: ribF.

Reaction sequence 13 (genes listed for only part of it)
Step 1: L-Methionine <=> S-Adenosyl-L-methionine. Orthophosphate + Diphosphate + S-Adenosyl-L-methionine <=> ATP + L-Methionine + H2O (R00177, EC 2.5.1.6). Catalysed by S-adenosylmethionine synthetase: metK (M802_558).
Step 2: S-Adenosyl-L-methionine <=> S-Adenosylmethioninamine. S-Adenosyl-L-methionine + H+ <=> S-Adenosylmethioninamine + CO2 (R00178, EC 4.1.1.50). Catalysed by S-adenosylmethionine decarboxylase: speD (M802_4936), speD (M802_666).
Step 3: S-Adenosylmethioninamine <=> 5'-Methylthioadenosine. S-Adenosylmethioninamine + Putrescine <=> 5'-Methylthioadenosine + Spermidine (R01920, EC 2.5.1.16). Catalysed by spermidine synthase: speE (M802_1731), speE (M802_4937).
Step 4: 5'-Methylthioadenosine <=> 5-Methylthio-D-ribose. Reaction R01401. No gene is listed for this step.
Step 5: 5-Methylthio-D-ribose <=> S-Methyl-5-thio-D-ribose 1-phosphate. Reaction R04143. No gene is listed for this step.
  Alternative to steps 4-5: 5'-Methylthioadenosine <=> S-Methyl-5-thio-D-ribose 1-phosphate. 5'-Methylthioadenosine + Orthophosphate <=> Adenine + S-Methyl-5-thio-D-ribose 1-phosphate (R01402, EC 2.4.2.28). Catalysed by purine-nucleoside/S-methyl-5'-thioadenosine phosphorylase / adenosine deaminase: M802_1507, M802_4690.
Step 6: S-Methyl-5-thio-D-ribose 1-phosphate <=> S-Methyl-5-thio-D-ribulose 1-phosphate (R04420, EC 5.3.1.23). Catalysed by methylthioribose-1-phosphate isomerase: mtnA (M802_3278).
Step 7: S-Methyl-5-thio-D-ribulose 1-phosphate <=> 2,3-Diketo-5-methylthiopentyl-1-phosphate. S-Methyl-5-thio-D-ribulose 1-phosphate <=> 2,3-Diketo-5-methylthiopentyl-1-phosphate + H2O (R07392, EC 4.2.1.109). Catalysed by methylthioribulose-1-phosphate dehydratase: mtnB (M802_1726).
Step 8: 2,3-Diketo-5-methylthiopentyl-1-phosphate <=> 2-Hydroxy-3-keto-5-methylthiopentenyl-1-phosphate. Reaction R07393. No gene is listed for this step.
Step 9: 2-Hydroxy-3-keto-5-methylthiopentenyl-1-phosphate <=> 1,2-Dihydroxy-5-(methylthio)pent-1-en-3-one. Reaction R07394. No gene is listed for this step.
  Alternative to steps 8-9: 2,3-Diketo-5-methylthiopentyl-1-phosphate <=> 1,2-Dihydroxy-5-(methylthio)pent-1-en-3-one. 2,3-Diketo-5-methylthiopentyl-1-phosphate + H2O <=> 1,2-Dihydroxy-5-(methylthio)pent-1-en-3-one + Orthophosphate (R07395, EC 3.1.3.77). Catalysed by enolase-phosphatase E1: mtnC (M802_1728).
Step 10: 1,2-Dihydroxy-5-(methylthio)pent-1-en-3-one <=> 4-Methylthio-2-oxobutanoic acid. 1,2-Dihydroxy-5-(methylthio)pent-1-en-3-one + Oxygen <=> 4-Methylthio-2-oxobutanoic acid + Formate (R07364, EC 1.13.11.54). Catalysed by 1,2-dihydroxy-3-keto-5-methylthiopentene dioxygenase: mtnD (M802_1727).
Step 11: 4-Methylthio-2-oxobutanoic acid <=> L-Methionine. 4-Methylthio-2-oxobutanoic acid + L-Glutamate <=> L-Methionine + 2-Oxoglutarate (R07396, EC 2.6.1.57). Catalysed by aromatic-amino-acid transaminase: M802_3250.

Reaction sequence 14
Step 1: L-Leucine <=> 4-Methyl-2-oxopentanoate. L-Leucine + 2-Oxoglutarate <=> 4-Methyl-2-oxopentanoate + L-Glutamate (R01090, EC 2.6.1.42). Catalysed by branched-chain amino acid aminotransferase: ilvE.
Step 2: 4-Methyl-2-oxopentanoate + Enzyme N6-(lipoyl)lysine => [Dihydrolipoyllysine-residue (2-methylpropanoyl)transferase] S-(3-methylbutanoyl)dihydrolipoyllysine. 4-Methyl-2-oxopentanoate + Thiamin diphosphate <=> 3-Methyl-1-hydroxybutyl-ThPP + CO2 (R07601, EC 1.2.4.4). Catalysed by 2-oxoisovalerate dehydrogenase E1 component subunit alpha: bkdA1 (M802_2317), pdhA (M802_3538); 2-oxoisovalerate dehydrogenase E1 component subunit beta: bkdA2 (M802_2318), M802_3537. Then: 3-Methyl-1-hydroxybutyl-ThPP + Enzyme N6-(lipoyl)lysine <=> [Dihydrolipoyllysine-residue (2-methylpropanoyl)transferase] S-(3-methylbutanoyl)dihydrolipoyllysine + Thiamin diphosphate (R07602, EC 1.2.4.4). Catalysed by 2-oxoisovalerate dehydrogenase E1 component subunit alpha: bkdA1, pdhA; 2-oxoisovalerate dehydrogenase E1 component subunit beta: bkdA2, M802_3537.
Step 3: [Dihydrolipoyllysine-residue (2-methylpropanoyl)transferase] S-(3-methylbutanoyl)dihydrolipoyllysine <=> 3-Methylbutanoyl-CoA + Enzyme N6-(dihydrolipoyl)lysine. 3-Methylbutanoyl-CoA + Enzyme N6-(dihydrolipoyl)lysine <=> CoA + [Dihydrolipoyllysine-residue (2-methylpropanoyl)transferase] S-(3-methylbutanoyl)dihydrolipoyllysine (R04097, EC 2.3.1.168). Catalysed by 2-oxoisovalerate dehydrogenase E2 component (dihydrolipoyl transacylase): bkdB (M802_2319), M802_3536.
Step 4: Enzyme N6-(dihydrolipoyl)lysine <=> Enzyme N6-(lipoyl)lysine. Reaction R07618 (lpdA), as in step 6 of reaction sequence 3.
Step 5: From the product of step 3: 3-Methylbutanoyl-CoA <=> 3-Methylcrotonyl-CoA. 3-Methylbutanoyl-CoA + FAD <=> 3-Methylcrotonyl-CoA + FADH2 (R04095, EC 1.3.8.4, 1.3.8.7). Catalysed by acyl-CoA dehydrogenase: M802_1574, M802_2620, M802_5149, M802_5165, M802_903; isovaleryl-CoA dehydrogenase: M802_2076.
Step 6: 3-Methylcrotonyl-CoA <=> 3-Methylglutaconyl-CoA. ATP + 3-Methylcrotonyl-CoA + HCO3- <=> ADP + Orthophosphate + 3-Methylglutaconyl-CoA (R04138, EC 6.4.1.4). Catalysed by 3-methylcrotonyl-CoA carboxylase alpha subunit: M802_2073; 3-methylcrotonyl-CoA carboxylase beta subunit: M802_2075.
Step 7: 3-Methylglutaconyl-CoA <=> (S)-3-Hydroxy-3-methylglutaryl-CoA. (S)-3-Hydroxy-3-methylglutaryl-CoA <=> 3-Methylglutaconyl-CoA + H2O (R02085, EC 4.2.1.18). Catalysed by methylglutaconyl-CoA hydratase: M802_2074.
Step 8: (S)-3-Hydroxy-3-methylglutaryl-CoA <=> Acetoacetate. (S)-3-Hydroxy-3-methylglutaryl-CoA <=> Acetyl-CoA + Acetoacetate (R01360, EC 4.1.3.4). Catalysed by hydroxymethylglutaryl-CoA lyase: M802_2072.

Reaction sequence 15
Step 1: Chorismate <=> 4-Hydroxybenzoate. 4-Hydroxybenzoate + Pyruvate <=> Chorismate (R01302, EC 4.1.3.40). Catalysed by chorismate lyase: M802_5535.
Step 2: 4-Hydroxybenzoate + all-trans-Polyprenyl diphosphate <=> 4-Hydroxy-3-polyprenylbenzoate. all-trans-Polyprenyl diphosphate + 4-Hydroxybenzoate <=> 4-Hydroxy-3-polyprenylbenzoate + Diphosphate (R05000, EC 2.5.1.39). Catalysed by 4-hydroxybenzoate polyprenyltransferase: ubiA (M802_5536).
Step 3: 4-Hydroxy-3-polyprenylbenzoate <=> 2-Polyprenylphenol. 2-Polyprenylphenol + CO2 <=> 4-Hydroxy-3-polyprenylbenzoate (R04985, EC 4.1.1.98). Catalysed by 4-hydroxy-3-polyprenylbenzoate decarboxylase: ubiD (M802_5414); flavin prenyltransferase: M802_4146.
Step 4: 2-Polyprenylphenol <=> 2-Polyprenyl-6-hydroxyphenol. 2-Polyprenylphenol + NADPH + H+ + Oxygen <=> 2-Polyprenyl-6-hydroxyphenol + NADP+ + H2O (R08768, EC 1.14.13.240). Catalysed by 2-polyprenylphenol 6-hydroxylase: M802_5397.
Step 5: 2-Polyprenyl-6-hydroxyphenol <=> 2-Polyprenyl-6-methoxyphenol. 2-Polyprenyl-6-hydroxyphenol + S-Adenosyl-L-methionine <=> 2-Polyprenyl-6-methoxyphenol + S-Adenosyl-L-homocysteine (R08769, EC 2.1.1.222). Catalysed by 2-polyprenyl-6-hydroxyphenyl methylase / 3-demethylubiquinone-9 3-methyltransferase: ubiG (M802_3280).
Step 6: 2-Polyprenyl-6-methoxyphenol <=> 2-Methoxy-6-all-trans-polyprenyl-1,4-benzoquinol. 2-Polyprenyl-6-methoxyphenol + Oxygen <=> 2-Methoxy-6-all-trans-polyprenyl-1,4-benzoquinol + H2O (R12658, EC 1.14.13.-). Catalysed by 2-octaprenyl-6-methoxyphenol hydroxylase: ubiH (M802_5399).
Step 7: 2-Methoxy-6-all-trans-polyprenyl-1,4-benzoquinol <=> 5-Methoxy-2-methyl-3-(all-trans-polyprenyl)benzene-1,4-diol. S-Adenosyl-L-methionine + 2-Methoxy-6-all-trans-polyprenyl-1,4-benzoquinol <=> S-Adenosyl-L-homocysteine + 5-Methoxy-2-methyl-3-(all-trans-polyprenyl)benzene-1,4-diol (R09737, EC 2.1.1.201). Catalysed by demethylmenaquinone methyltransferase / 2-methoxy-6-polyprenyl-1,4-benzoquinol methylase: M802_5234.
Step 8: 5-Methoxy-2-methyl-3-(all-trans-polyprenyl)benzene-1,4-diol <=> 3-Demethylubiquinol. 5-Methoxy-2-methyl-3-(all-trans-polyprenyl)benzene-1,4-diol + Reduced acceptor + Oxygen <=> 3-Demethylubiquinol + Acceptor + H2O (R12067, EC 1.14.99.60). Catalysed by 3-demethoxyubiquinol 3-hydroxylase: coq7 (M802_667).

This pathway is Metabolic pathways - Pseudomonas aeruginosa c7447m.
KEGG pathway paec01100
